Reactions with no subsystem in an organism or community that the file does not name (part 29 of 106)
Subsystem of modelKMX_PH20 (edkerk/pcSecYeastSpecies), a genome-scale metabolic model of an organism or community that the file does not name. It holds 17129 reactions and 738 genes.

6094. KLMA 50001 M8 GLNG Golgi N linked glycosylation II sec MPOLI complex
   3 GDP-alpha-D-mannose[Golgi] + KLMA 50001 M8 GNG G1[Golgi] => 3 GDP[Golgi] + KLMA 50001 M8 GNG G2[Golgi]  (Golgi)

6095. KLMA 50001 M8 GLNG Golgi N linked glycosylation III sec MPoLII complex
   23.4 GDP-alpha-D-mannose[Golgi] + KLMA 50001 M8 GNG G2[Golgi] => 23.4 GDP[Golgi] + KLMA 50001 M8 GNG G3[Golgi]  (Golgi)

6096. KLMA 50001 M8 GLNG Golgi N linked glycosylation II sec Mnn1p Mnn2p Mnn5p complex
   3 GDP-alpha-D-mannose[Golgi] + KLMA 50001 M8 GNG G3[Golgi] => 3 GDP[Golgi] + KLMA 50001 M8 GNG G4[Golgi]  (Golgi)

6097. KLMA_50001_M8_GNG_G4 Mature
   KLMA 50001 M8 GNG G4[Golgi] => KLMA 50001 M8 GNG G4 mature[Golgi]  (Golgi)

6098. KLMA_50012 folding into m
   KLMA 50012 peptide => KLMA 50012 folding  (mitochondrion)

6099. KLMA_50012 Misfolding
   KLMA 50012 folding => KLMA 50012 misfolding  (mitochondrion)

6100. KLMA_50012 Misfolding
   KLMA 50012 misfolding => KLMA 50012 subunit  (mitochondrion)

6101. KLMA 50020 M9 ERAD2B
   KLMA_50020_M9_misf => KLMA_50020_M9_misf_G1  (endoplasmic reticulum)

6102. KLMA 50020 M9 GPImisfoldII
   KLMA_50020_M9_misf_G3 => KLMA_50020_M9_misf_G4  (endoplasmic reticulum)

6103. KLMA_50020_M9_Survaliancecplx formation of misfoled protein_Yos9p_Hrd3p_Hrd1p_Usa1p_Der1p
   KLMA_50020_M9_misf_G4 => KLMA_50020_M9_misf_G5  (endoplasmic reticulum)

6104. KLMA_50020_degradation_misfolding_c
   KLMA 50020 misfolding => KLMA 50020 subunit  (cytoplasm)

6105. r_KLMA_50020_subunit_degradation
   802 ATP + 802 H2O + KLMA 50020 subunit => 802 H+ + 802 ADP + 802 phosphate + 41 L-glycine + 40 L-serine + 22 L-glutamate + 14 L-glutamine + 26 L-aspartate + 34 L-alanine + 33 L-asparagine + 21 L-arginine + 30 L-threonine + 19 L-cysteine + 18 L-tryptophan + 19 L-methionine + 75 L-leucine + 33 L-valine + 56 L-isoleucine + 29 L-lysine + 22 L-proline + 17 L-histidine + 33 L-phenylalanine + 36 L-tyrosine  (cytoplasm)

6106. KLMA 50020 M9 cycle accumulation
   KLMA_50020_M9_misf => KLMA_50020_M9_misf2  (endoplasmic reticulum)

6107. KLMA 50020 M8 GLNG Golgi N linked glycosylation I sec Och1p complex
   7 GDP-alpha-D-mannose[Golgi] + KLMA 50020 M8[Golgi] => 7 GDP[Golgi] + KLMA 50020 M8 GNG G1[Golgi]  (Golgi)

6108. KLMA 50020 M8 GLNG Golgi N linked glycosylation II sec MPOLI complex
   7 GDP-alpha-D-mannose[Golgi] + KLMA 50020 M8 GNG G1[Golgi] => 7 GDP[Golgi] + KLMA 50020 M8 GNG G2[Golgi]  (Golgi)

6109. KLMA 50020 M8 GLNG Golgi N linked glycosylation III sec MPoLII complex
   54.6 GDP-alpha-D-mannose[Golgi] + KLMA 50020 M8 GNG G2[Golgi] => 54.6 GDP[Golgi] + KLMA 50020 M8 GNG G3[Golgi]  (Golgi)

6110. KLMA 50020 M8 GLNG Golgi N linked glycosylation II sec Mnn1p Mnn2p Mnn5p complex
   7 GDP-alpha-D-mannose[Golgi] + KLMA 50020 M8 GNG G3[Golgi] => 7 GDP[Golgi] + KLMA 50020 M8 GNG G4[Golgi]  (Golgi)

6111. KLMA_50020_M8_GNG_G4 Mature
   KLMA 50020 M8 GNG G4[Golgi] => KLMA 50020 M8 GNG G4 mature[Golgi]  (Golgi)

6112. KLMA 50032 OG M1 M9 ERAD2B
   KLMA_50032_OG_M1_M9_misf => KLMA_50032_OG_M1_M9_misf_G1  (endoplasmic reticulum)

6113. KLMA 50032 OG M1 M9 GPImisfoldII
   KLMA_50032_OG_M1_M9_misf_G3 => KLMA_50032_OG_M1_M9_misf_G4  (endoplasmic reticulum)

6114. KLMA_50032_OG_M1_M9_Survaliancecplx formation of misfoled protein_Yos9p_Hrd3p_Hrd1p_Usa1p_Der1p
   KLMA_50032_OG_M1_M9_misf_G4 => KLMA_50032_OG_M1_M9_misf_G5  (endoplasmic reticulum)

6115. KLMA_50032_degradation_misfolding_c
   KLMA 50032 misfolding => KLMA 50032 subunit  (cytoplasm)

6116. r_KLMA_50032_subunit_degradation
   692 ATP + 692 H2O + KLMA 50032 subunit => 692 H+ + 692 ADP + 692 phosphate + 47 L-glycine + 42 L-serine + 25 L-glutamate + 21 L-glutamine + 15 L-aspartate + 40 L-alanine + 22 L-asparagine + 15 L-arginine + 28 L-threonine + 10 L-cysteine + 13 L-tryptophan + 19 L-methionine + 41 L-leucine + 40 L-valine + 52 L-isoleucine + 24 L-lysine + 21 L-proline + 5 L-histidine + 37 L-phenylalanine + 17 L-tyrosine  (cytoplasm)

6117. KLMA 50032 OG M1 M9 cycle accumulation
   KLMA_50032_OG_M1_M9_misf => KLMA_50032_OG_M1_M9_misf2  (endoplasmic reticulum)

6118. KLMA 50032 OG M1 M8 GLNG Golgi N linked glycosylation I sec Och1p complex
   2 GDP-alpha-D-mannose[Golgi] + KLMA 50032 OG M1 M8[Golgi] => 2 GDP[Golgi] + KLMA 50032 OG M1 M8 GNG G1[Golgi]  (Golgi)

6119. KLMA 50032 OG M1 M8 GLNG Golgi N linked glycosylation II sec MPOLI complex
   2 GDP-alpha-D-mannose[Golgi] + KLMA 50032 OG M1 M8 GNG G1[Golgi] => 2 GDP[Golgi] + KLMA 50032 OG M1 M8 GNG G2[Golgi]  (Golgi)

6120. KLMA 50032 OG M1 M8 GLNG Golgi N linked glycosylation III sec MPoLII complex
   15.6 GDP-alpha-D-mannose[Golgi] + KLMA 50032 OG M1 M8 GNG G2[Golgi] => 15.6 GDP[Golgi] + KLMA 50032 OG M1 M8 GNG G3[Golgi]  (Golgi)

6121. KLMA 50032 OG M1 M8 GLNG Golgi N linked glycosylation II sec Mnn1p Mnn2p Mnn5p complex
   2 GDP-alpha-D-mannose[Golgi] + KLMA 50032 OG M1 M8 GNG G3[Golgi] => 2 GDP[Golgi] + KLMA 50032 OG M1 M8 GNG G4[Golgi]  (Golgi)

6122. KLMA 50032 OG M1 M8 GNG G4 GLOG Golgi O linked manosylation I sec Kre2p ktr1p ktr3p complex
   3 GDP-alpha-D-mannose[Golgi] + KLMA 50032 OG M1 M8 GNG G4[Golgi] => 3 GDP[Golgi] + KLMA 50032 OG M1 M8 GNG G4 GOG G1[Golgi]  (Golgi)

6123. KLMA 50032 OG M1 M8 GNG G4 GLOG Golgi O linked manosylation II sec Mnn1p complex
   2 GDP-alpha-D-mannose[Golgi] + KLMA 50032 OG M1 M8 GNG G4 GOG G1[Golgi] => 2 GDP[Golgi] + KLMA 50032 OG M1 M8 GNG G4 GOG G2[Golgi]  (Golgi)

6124. KLMA_50032_OG_M1_M8_GNG_G4_GOG_G2 Mature
   KLMA 50032 OG M1 M8 GNG G4 GOG G2[Golgi] => KLMA 50032 OG M1 M8 GNG G4 GOG G2 mature[Golgi]  (Golgi)

6125. KLMA_50040_ERAD2B
   KLMA_50040_misf => KLMA_50040_misf_G1  (endoplasmic reticulum)

6126. KLMA_50040_ER no real function3
   KLMA_50040_misf_G1 => KLMA_50040_misf_G2  (endoplasmic reticulum)

6127. KLMA_50040_ER no real function4
   KLMA_50040_misf_G2 => KLMA_50040_misf_G3  (endoplasmic reticulum)

6128. KLMA 50040 GPImisfoldII
   KLMA_50040_misf_G3 => KLMA_50040_misf_G4  (endoplasmic reticulum)

6129. KLMA_50040_Survaliancecplx formation of misfoled protein_Yos9p_Hrd3p_Hrd1p_Usa1p_Der1p
   KLMA_50040_misf_G4 => KLMA_50040_misf_G5  (endoplasmic reticulum)

6130. KLMA 50040 ERAD sec Dsk2p Rad23p Uba1p complex
   KLMA 50040 misf G6 => KLMA 50040 misfolding  (cytoplasm)

6131. KLMA_50040_degradation_misfolding_c
   KLMA 50040 misfolding => KLMA 50040 subunit  (cytoplasm)

6132. r_KLMA_50040_subunit_degradation
   755 ATP + 755 H2O + KLMA 50040 subunit => 755 H+ + 755 ADP + 755 phosphate + 46 L-glycine + 56 L-serine + 18 L-glutamate + 13 L-glutamine + 24 L-aspartate + 36 L-alanine + 29 L-asparagine + 17 L-arginine + 34 L-threonine + 21 L-cysteine + 8 L-tryptophan + 20 L-methionine + 55 L-leucine + 46 L-valine + 49 L-isoleucine + 24 L-lysine + 21 L-proline + 7 L-histidine + 39 L-phenylalanine + 19 L-tyrosine  (cytoplasm)

6133. KLMA_50040_cycle_accumulation
   KLMA_50040_misf => KLMA_50040_misf2  (endoplasmic reticulum)

6134. KLMA_50040 Mature
   KLMA_50040[Golgi] => KLMA 50040 mature[Golgi]  (Golgi)

6135. KLMA_50049_ERAD2B
   KLMA_50049_misf => KLMA_50049_misf_G1  (endoplasmic reticulum)

6136. KLMA_50049_ER no real function3
   KLMA_50049_misf_G1 => KLMA_50049_misf_G2  (endoplasmic reticulum)

6137. KLMA_50049_ER no real function4
   KLMA_50049_misf_G2 => KLMA_50049_misf_G3  (endoplasmic reticulum)

6138. KLMA 50049 GPImisfoldII
   KLMA_50049_misf_G3 => KLMA_50049_misf_G4  (endoplasmic reticulum)

6139. KLMA_50049_Survaliancecplx formation of misfoled protein_Yos9p_Hrd3p_Hrd1p_Usa1p_Der1p
   KLMA_50049_misf_G4 => KLMA_50049_misf_G5  (endoplasmic reticulum)

6140. KLMA 50049 ERAD sec Dsk2p Rad23p Uba1p complex
   KLMA 50049 misf G6 => KLMA 50049 misfolding  (cytoplasm)

6141. KLMA_50049_degradation_misfolding_c
   KLMA 50049 misfolding => KLMA 50049 subunit  (cytoplasm)

6142. r_KLMA_50049_subunit_degradation
   777 ATP + 777 H2O + KLMA 50049 subunit => 777 H+ + 777 ADP + 777 phosphate + 44 L-glycine + 54 L-serine + 21 L-glutamate + 19 L-glutamine + 19 L-aspartate + 39 L-alanine + 38 L-asparagine + 20 L-arginine + 29 L-threonine + 11 L-cysteine + 14 L-tryptophan + 19 L-methionine + 55 L-leucine + 37 L-valine + 53 L-isoleucine + 25 L-lysine + 25 L-proline + 5 L-histidine + 43 L-phenylalanine + 29 L-tyrosine  (cytoplasm)

6143. KLMA_50049_cycle_accumulation
   KLMA_50049_misf => KLMA_50049_misf2  (endoplasmic reticulum)

6144. KLMA_50049 Mature
   KLMA_50049[Golgi] => KLMA 50049 mature[Golgi]  (Golgi)

6145. KLMA_50050 folding into m
   KLMA 50050 peptide => KLMA 50050 folding  (mitochondrion)

6146. KLMA_50050 Misfolding
   KLMA 50050 folding => KLMA 50050 misfolding  (mitochondrion)

6147. KLMA_50050 Misfolding
   KLMA 50050 misfolding => KLMA 50050 subunit  (mitochondrion)

6148. KLMA_50065_ERAD2B
   KLMA_50065_misf => KLMA_50065_misf_G1  (endoplasmic reticulum)

6149. KLMA_50065_ER no real function3
   KLMA_50065_misf_G1 => KLMA_50065_misf_G2  (endoplasmic reticulum)

6150. KLMA_50065_ER no real function4
   KLMA_50065_misf_G2 => KLMA_50065_misf_G3  (endoplasmic reticulum)

6151. KLMA 50065 GPImisfoldII
   KLMA_50065_misf_G3 => KLMA_50065_misf_G4  (endoplasmic reticulum)

6152. KLMA_50065_Survaliancecplx formation of misfoled protein_Yos9p_Hrd3p_Hrd1p_Usa1p_Der1p
   KLMA_50065_misf_G4 => KLMA_50065_misf_G5  (endoplasmic reticulum)

6153. KLMA 50065 ERAD sec Dsk2p Rad23p Uba1p complex
   KLMA 50065 misf G6 => KLMA 50065 misfolding  (cytoplasm)

6154. KLMA_50065_degradation_misfolding_c
   KLMA 50065 misfolding => KLMA 50065 subunit  (cytoplasm)

6155. r_KLMA_50065_subunit_degradation
   484 ATP + 484 H2O + KLMA 50065 subunit => 484 H+ + 484 ADP + 484 phosphate + 24 L-glycine + 36 L-serine + 12 L-glutamate + 11 L-glutamine + 13 L-aspartate + 12 L-alanine + 11 L-asparagine + 10 L-arginine + 19 L-threonine + 5 L-cysteine + 6 L-tryptophan + 9 L-methionine + 55 L-leucine + 25 L-valine + 38 L-isoleucine + 13 L-lysine + 19 L-proline + 9 L-histidine + 27 L-phenylalanine + 20 L-tyrosine  (cytoplasm)

6156. KLMA_50065_cycle_accumulation
   KLMA_50065_misf => KLMA_50065_misf2  (endoplasmic reticulum)

6157. KLMA_50065 Mature
   KLMA_50065[Golgi] => KLMA 50065 mature[Golgi]  (Golgi)

6158. KLMA 50071 M9 ERAD2B
   KLMA_50071_M9_misf => KLMA_50071_M9_misf_G1  (endoplasmic reticulum)

6159. KLMA 50071 M9 GPImisfoldII
   KLMA_50071_M9_misf_G3 => KLMA_50071_M9_misf_G4  (endoplasmic reticulum)

6160. KLMA 50071 M9 sec Cue1p Ubc6p Ubc7p Hrd1p Hrd3p Der1p complex
   KLMA_50071_M9_misf_G4 => KLMA_50071_M9_misf_G5  (endoplasmic reticulum)

6161. KLMA 50071 M9 ERADM2 sec Cue1p Ubc6p Ubc7p Doa10p complex
   KLMA_50071_M9_misf_G4 => KLMA_50071_M9_misf_G5  (endoplasmic reticulum)

6162. KLMA_50071_degradation_misfolding_c
   KLMA 50071 misfolding => KLMA 50071 subunit  (cytoplasm)

6163. r_KLMA_50071_subunit_degradation
   998 ATP + 998 H2O + KLMA 50071 subunit => 998 H+ + 998 ADP + 998 phosphate + 39 L-glycine + 67 L-serine + 33 L-glutamate + 25 L-glutamine + 35 L-aspartate + 40 L-alanine + 41 L-asparagine + 9 L-arginine + 47 L-threonine + 10 L-cysteine + 10 L-tryptophan + 24 L-methionine + 99 L-leucine + 57 L-valine + 54 L-isoleucine + 51 L-lysine + 31 L-proline + 18 L-histidine + 47 L-phenylalanine + 32 L-tyrosine  (cytoplasm)

6164. KLMA 50071 M9 cycle accumulation
   KLMA_50071_M9_misf => KLMA_50071_M9_misf2  (endoplasmic reticulum)

6165. KLMA 50071 M8 GLNG Golgi N linked glycosylation I sec Och1p complex
   3 GDP-alpha-D-mannose[Golgi] + KLMA 50071 M8[Golgi] => 3 GDP[Golgi] + KLMA 50071 M8 GNG G1[Golgi]  (Golgi)

6166. KLMA 50071 M8 GLNG Golgi N linked glycosylation II sec MPOLI complex
   3 GDP-alpha-D-mannose[Golgi] + KLMA 50071 M8 GNG G1[Golgi] => 3 GDP[Golgi] + KLMA 50071 M8 GNG G2[Golgi]  (Golgi)

6167. KLMA 50071 M8 GLNG Golgi N linked glycosylation III sec MPoLII complex
   23.4 GDP-alpha-D-mannose[Golgi] + KLMA 50071 M8 GNG G2[Golgi] => 23.4 GDP[Golgi] + KLMA 50071 M8 GNG G3[Golgi]  (Golgi)

6168. KLMA 50071 M8 GLNG Golgi N linked glycosylation II sec Mnn1p Mnn2p Mnn5p complex
   3 GDP-alpha-D-mannose[Golgi] + KLMA 50071 M8 GNG G3[Golgi] => 3 GDP[Golgi] + KLMA 50071 M8 GNG G4[Golgi]  (Golgi)

6169. KLMA_50071_M8_GNG_G4 Mature
   KLMA 50071 M8 GNG G4[Golgi] => KLMA 50071 M8 GNG G4 mature[Golgi]  (Golgi)

6170. KLMA_50073_ERAD2B
   KLMA_50073_misf => KLMA_50073_misf_G1  (endoplasmic reticulum)

6171. KLMA_50073_ER no real function3
   KLMA_50073_misf_G1 => KLMA_50073_misf_G2  (endoplasmic reticulum)

6172. KLMA_50073_ER no real function4
   KLMA_50073_misf_G2 => KLMA_50073_misf_G3  (endoplasmic reticulum)

6173. KLMA 50073 GPImisfoldII
   KLMA_50073_misf_G3 => KLMA_50073_misf_G4  (endoplasmic reticulum)

6174. KLMA 50073 sec Cue1p Ubc6p Ubc7p Hrd1p Hrd3p Der1p complex
   KLMA_50073_misf_G4 => KLMA_50073_misf_G5  (endoplasmic reticulum)

6175. KLMA_50073_ERADM2_sec_Cue1p_Ubc6p_Ubc7p_Doa10p_complex
   KLMA_50073_misf_G4 => KLMA_50073_misf_G5  (endoplasmic reticulum)

6176. KLMA 50073 ERAD sec Dsk2p Rad23p Uba1p complex
   KLMA 50073 misf G6 => KLMA 50073 misfolding  (cytoplasm)

6177. KLMA_50073_degradation_misfolding_c
   KLMA 50073 misfolding => KLMA 50073 subunit  (cytoplasm)

6178. r_KLMA_50073_subunit_degradation
   408 ATP + 408 H2O + KLMA 50073 subunit => 408 H+ + 408 ADP + 408 phosphate + 20 L-glycine + 28 L-serine + 15 L-glutamate + 18 L-glutamine + 15 L-aspartate + 18 L-alanine + 12 L-asparagine + 13 L-arginine + 17 L-threonine + 8 L-cysteine + 4 L-tryptophan + 8 L-methionine + 27 L-leucine + 20 L-valine + 26 L-isoleucine + 20 L-lysine + 11 L-proline + 6 L-histidine + 17 L-phenylalanine + 12 L-tyrosine  (cytoplasm)

6179. KLMA_50073_cycle_accumulation
   KLMA_50073_misf => KLMA_50073_misf2  (endoplasmic reticulum)

6180. KLMA_50073 Mature
   KLMA_50073[Golgi] => KLMA 50073 mature[Golgi]  (Golgi)

6181. KLMA_50087_ERAD2B
   KLMA_50087_misf => KLMA_50087_misf_G1  (endoplasmic reticulum)

6182. KLMA_50087_ER no real function3
   KLMA_50087_misf_G1 => KLMA_50087_misf_G2  (endoplasmic reticulum)

6183. KLMA_50087_ER no real function4
   KLMA_50087_misf_G2 => KLMA_50087_misf_G3  (endoplasmic reticulum)

6184. KLMA 50087 GPImisfoldII
   KLMA_50087_misf_G3 => KLMA_50087_misf_G4  (endoplasmic reticulum)

6185. KLMA 50087 sec Cue1p Ubc6p Ubc7p Hrd1p Hrd3p Der1p complex
   KLMA_50087_misf_G4 => KLMA_50087_misf_G5  (endoplasmic reticulum)

6186. KLMA_50087_ERADM2_sec_Cue1p_Ubc6p_Ubc7p_Doa10p_complex
   KLMA_50087_misf_G4 => KLMA_50087_misf_G5  (endoplasmic reticulum)

6187. KLMA 50087 ERAD sec Dsk2p Rad23p Uba1p complex
   KLMA 50087 misf G6 => KLMA 50087 misfolding  (cytoplasm)

6188. KLMA_50087_degradation_misfolding_c
   KLMA 50087 misfolding => KLMA 50087 subunit  (cytoplasm)

6189. r_KLMA_50087_subunit_degradation
   629 ATP + 629 H2O + KLMA 50087 subunit => 629 H+ + 629 ADP + 629 phosphate + 39 L-glycine + 31 L-serine + 19 L-glutamate + 21 L-glutamine + 14 L-aspartate + 52 L-alanine + 16 L-asparagine + 14 L-arginine + 29 L-threonine + 2 L-cysteine + 2 L-tryptophan + 7 L-methionine + 63 L-leucine + 35 L-valine + 46 L-isoleucine + 21 L-lysine + 20 L-proline + 5 L-histidine + 36 L-phenylalanine + 13 L-tyrosine  (cytoplasm)

6190. KLMA_50087_cycle_accumulation
   KLMA_50087_misf => KLMA_50087_misf2  (endoplasmic reticulum)

6191. KLMA_50087 Mature
   KLMA_50087[Golgi] => KLMA 50087 mature[Golgi]  (Golgi)

6192. KLMA_50087_mature_GLER3_final demand
   KLMA_50087_mature => KLMA_50087_folding  (endoplasmic reticulum)

6193. KLMA_50095 folding into m
   KLMA 50095 peptide => KLMA 50095 folding  (mitochondrion)

6194. KLMA_50095 Misfolding
   KLMA 50095 folding => KLMA 50095 misfolding  (mitochondrion)

6195. KLMA_50095 Misfolding
   KLMA 50095 misfolding => KLMA 50095 subunit  (mitochondrion)

6196. KLMA_50104 folding into m
   KLMA 50104 peptide => KLMA 50104 folding  (mitochondrion)

6197. KLMA_50104 Misfolding
   KLMA 50104 folding => KLMA 50104 misfolding  (mitochondrion)

6198. KLMA_50104 Misfolding
   KLMA 50104 misfolding => KLMA 50104 subunit  (mitochondrion)

6199. KLMA_50112_ERAD2B
   KLMA_50112_misf => KLMA_50112_misf_G1  (endoplasmic reticulum)

6200. KLMA_50112_ER no real function3
   KLMA_50112_misf_G1 => KLMA_50112_misf_G2  (endoplasmic reticulum)

6201. KLMA_50112_ER no real function4
   KLMA_50112_misf_G2 => KLMA_50112_misf_G3  (endoplasmic reticulum)

6202. KLMA 50112 GPImisfoldII
   KLMA_50112_misf_G3 => KLMA_50112_misf_G4  (endoplasmic reticulum)

6203. KLMA_50112_Survaliancecplx formation of misfoled protein_Yos9p_Hrd3p_Hrd1p_Usa1p_Der1p
   KLMA_50112_misf_G4 => KLMA_50112_misf_G5  (endoplasmic reticulum)

6204. KLMA 50112 ERAD sec Dsk2p Rad23p Uba1p complex
   KLMA 50112 misf G6 => KLMA 50112 misfolding  (cytoplasm)

6205. KLMA_50112_degradation_misfolding_c
   KLMA 50112 misfolding => KLMA 50112 subunit  (cytoplasm)

6206. r_KLMA_50112_subunit_degradation
   143 ATP + 143 H2O + KLMA 50112 subunit => 143 H+ + 143 ADP + 143 phosphate + 3 L-glycine + 8 L-serine + 6 L-glutamate + 3 L-glutamine + 9 L-aspartate + 11 L-alanine + 5 L-asparagine + 8 L-arginine + 3 L-threonine + L-cysteine + 2 L-tryptophan + 6 L-methionine + 8 L-leucine + 10 L-valine + 11 L-isoleucine + 8 L-lysine + 4 L-proline + L-histidine + 2 L-phenylalanine + 2 L-tyrosine  (cytoplasm)

6207. KLMA_50112_cycle_accumulation
   KLMA_50112_misf => KLMA_50112_misf2  (endoplasmic reticulum)

6208. KLMA_50112 Mature
   KLMA_50112[Golgi] => KLMA 50112 mature[Golgi]  (Golgi)

6209. KLMA_50118_ERAD2B
   KLMA_50118_misf => KLMA_50118_misf_G1  (endoplasmic reticulum)

6210. KLMA_50118_ER no real function3
   KLMA_50118_misf_G1 => KLMA_50118_misf_G2  (endoplasmic reticulum)

6211. KLMA_50118_ER no real function4
   KLMA_50118_misf_G2 => KLMA_50118_misf_G3  (endoplasmic reticulum)

6212. KLMA 50118 GPImisfoldII
   KLMA_50118_misf_G3 => KLMA_50118_misf_G4  (endoplasmic reticulum)

6213. KLMA_50118_Survaliancecplx formation of misfoled protein_Yos9p_Hrd3p_Hrd1p_Usa1p_Der1p
   KLMA_50118_misf_G4 => KLMA_50118_misf_G5  (endoplasmic reticulum)

6214. KLMA 50118 ERAD sec Dsk2p Rad23p Uba1p complex
   KLMA 50118 misf G6 => KLMA 50118 misfolding  (cytoplasm)

6215. KLMA_50118_degradation_misfolding_c
   KLMA 50118 misfolding => KLMA 50118 subunit  (cytoplasm)

6216. r_KLMA_50118_subunit_degradation
   1723 ATP + 1723 H2O + KLMA 50118 subunit => 1723 H+ + 1723 ADP + 1723 phosphate + 80 L-glycine + 104 L-serine + 83 L-glutamate + 49 L-glutamine + 76 L-aspartate + 82 L-alanine + 66 L-asparagine + 59 L-arginine + 90 L-threonine + 13 L-cysteine + 16 L-tryptophan + 37 L-methionine + 125 L-leucine + 82 L-valine + 98 L-isoleucine + 65 L-lysine + 46 L-proline + 27 L-histidine + 77 L-phenylalanine + 52 L-tyrosine  (cytoplasm)

6217. KLMA_50118_cycle_accumulation
   KLMA_50118_misf => KLMA_50118_misf2  (endoplasmic reticulum)

6218. KLMA_50118 Mature
   KLMA_50118[Golgi] => KLMA 50118 mature[Golgi]  (Golgi)

6219. KLMA 50121 OG M1 M9 ERAD2B
   KLMA_50121_OG_M1_M9_misf => KLMA_50121_OG_M1_M9_misf_G1  (endoplasmic reticulum)

6220. KLMA 50121 OG M1 M9 GPImisfoldII
   KLMA_50121_OG_M1_M9_misf_G3 => KLMA_50121_OG_M1_M9_misf_G4  (endoplasmic reticulum)

6221. KLMA_50121_OG_M1_M9_Survaliancecplx formation of misfoled protein_Yos9p_Hrd3p_Hrd1p_Usa1p_Der1p
   KLMA_50121_OG_M1_M9_misf_G4 => KLMA_50121_OG_M1_M9_misf_G5  (endoplasmic reticulum)

6222. KLMA_50121_degradation_misfolding_c
   KLMA 50121 misfolding => KLMA 50121 subunit  (cytoplasm)

6223. r_KLMA_50121_subunit_degradation
   656 ATP + 656 H2O + KLMA 50121 subunit => 656 H+ + 656 ADP + 656 phosphate + 39 L-glycine + 32 L-serine + 18 L-glutamate + 10 L-glutamine + 18 L-aspartate + 34 L-alanine + 23 L-asparagine + 13 L-arginine + 19 L-threonine + 12 L-cysteine + 10 L-tryptophan + 26 L-methionine + 56 L-leucine + 41 L-valine + 41 L-isoleucine + 35 L-lysine + 17 L-proline + 8 L-histidine + 29 L-phenylalanine + 25 L-tyrosine  (cytoplasm)

6224. KLMA 50121 OG M1 M9 cycle accumulation
   KLMA_50121_OG_M1_M9_misf => KLMA_50121_OG_M1_M9_misf2  (endoplasmic reticulum)

6225. KLMA 50121 OG M1 M8 GLNG Golgi N linked glycosylation I sec Och1p complex
   2 GDP-alpha-D-mannose[Golgi] + KLMA 50121 OG M1 M8[Golgi] => 2 GDP[Golgi] + KLMA 50121 OG M1 M8 GNG G1[Golgi]  (Golgi)

6226. KLMA 50121 OG M1 M8 GLNG Golgi N linked glycosylation II sec MPOLI complex
   2 GDP-alpha-D-mannose[Golgi] + KLMA 50121 OG M1 M8 GNG G1[Golgi] => 2 GDP[Golgi] + KLMA 50121 OG M1 M8 GNG G2[Golgi]  (Golgi)

6227. KLMA 50121 OG M1 M8 GLNG Golgi N linked glycosylation III sec MPoLII complex
   15.6 GDP-alpha-D-mannose[Golgi] + KLMA 50121 OG M1 M8 GNG G2[Golgi] => 15.6 GDP[Golgi] + KLMA 50121 OG M1 M8 GNG G3[Golgi]  (Golgi)

6228. KLMA 50121 OG M1 M8 GLNG Golgi N linked glycosylation II sec Mnn1p Mnn2p Mnn5p complex
   2 GDP-alpha-D-mannose[Golgi] + KLMA 50121 OG M1 M8 GNG G3[Golgi] => 2 GDP[Golgi] + KLMA 50121 OG M1 M8 GNG G4[Golgi]  (Golgi)

6229. KLMA 50121 OG M1 M8 GNG G4 GLOG Golgi O linked manosylation I sec Kre2p ktr1p ktr3p complex
   3 GDP-alpha-D-mannose[Golgi] + KLMA 50121 OG M1 M8 GNG G4[Golgi] => 3 GDP[Golgi] + KLMA 50121 OG M1 M8 GNG G4 GOG G1[Golgi]  (Golgi)

6230. KLMA 50121 OG M1 M8 GNG G4 GLOG Golgi O linked manosylation II sec Mnn1p complex
   2 GDP-alpha-D-mannose[Golgi] + KLMA 50121 OG M1 M8 GNG G4 GOG G1[Golgi] => 2 GDP[Golgi] + KLMA 50121 OG M1 M8 GNG G4 GOG G2[Golgi]  (Golgi)

6231. KLMA_50121_OG_M1_M8_GNG_G4_GOG_G2 Mature
   KLMA 50121 OG M1 M8 GNG G4 GOG G2[Golgi] => KLMA 50121 OG M1 M8 GNG G4 GOG G2 mature[Golgi]  (Golgi)

6232. KLMA_50139_ERAD2B
   KLMA_50139_misf => KLMA_50139_misf_G1  (endoplasmic reticulum)

6233. KLMA_50139_ER no real function3
   KLMA_50139_misf_G1 => KLMA_50139_misf_G2  (endoplasmic reticulum)

6234. KLMA_50139_ER no real function4
   KLMA_50139_misf_G2 => KLMA_50139_misf_G3  (endoplasmic reticulum)

6235. KLMA 50139 GPImisfoldII
   KLMA_50139_misf_G3 => KLMA_50139_misf_G4  (endoplasmic reticulum)

6236. KLMA_50139_Survaliancecplx formation of misfoled protein_Yos9p_Hrd3p_Hrd1p_Usa1p_Der1p
   KLMA_50139_misf_G4 => KLMA_50139_misf_G5  (endoplasmic reticulum)

6237. KLMA 50139 ERAD sec Dsk2p Rad23p Uba1p complex
   KLMA 50139 misf G6 => KLMA 50139 misfolding  (cytoplasm)

6238. KLMA_50139_degradation_misfolding_c
   KLMA 50139 misfolding => KLMA 50139 subunit  (cytoplasm)

6239. r_KLMA_50139_subunit_degradation
   761 ATP + 761 H2O + KLMA 50139 subunit => 761 H+ + 761 ADP + 761 phosphate + 50 L-glycine + 64 L-serine + 27 L-glutamate + 11 L-glutamine + 14 L-aspartate + 41 L-alanine + 19 L-asparagine + 23 L-arginine + 32 L-threonine + 10 L-cysteine + 9 L-tryptophan + 17 L-methionine + 72 L-leucine + 31 L-valine + 56 L-isoleucine + 25 L-lysine + 17 L-proline + 7 L-histidine + 41 L-phenylalanine + 21 L-tyrosine  (cytoplasm)

6240. KLMA_50139_cycle_accumulation
   KLMA_50139_misf => KLMA_50139_misf2  (endoplasmic reticulum)

6241. KLMA_50139 Mature
   KLMA_50139[Golgi] => KLMA 50139 mature[Golgi]  (Golgi)

6242. KLMA_50144_ERAD2B
   KLMA_50144_misf => KLMA_50144_misf_G1  (endoplasmic reticulum)

6243. KLMA_50144_ER no real function3
   KLMA_50144_misf_G1 => KLMA_50144_misf_G2  (endoplasmic reticulum)

6244. KLMA_50144_ER no real function4
   KLMA_50144_misf_G2 => KLMA_50144_misf_G3  (endoplasmic reticulum)

6245. KLMA 50144 GPImisfoldII
   KLMA_50144_misf_G3 => KLMA_50144_misf_G4  (endoplasmic reticulum)

6246. KLMA_50144_Survaliancecplx formation of misfoled protein_Yos9p_Hrd3p_Hrd1p_Usa1p_Der1p
   KLMA_50144_misf_G4 => KLMA_50144_misf_G5  (endoplasmic reticulum)

6247. KLMA 50144 ERAD sec Dsk2p Rad23p Uba1p complex
   KLMA 50144 misf G6 => KLMA 50144 misfolding  (cytoplasm)

6248. KLMA_50144_degradation_misfolding_c
   KLMA 50144 misfolding => KLMA 50144 subunit  (cytoplasm)

6249. r_KLMA_50144_subunit_degradation
   299 ATP + 299 H2O + KLMA 50144 subunit => 299 H+ + 299 ADP + 299 phosphate + 16 L-glycine + 16 L-serine + 15 L-glutamate + 16 L-glutamine + 11 L-aspartate + 11 L-alanine + 7 L-asparagine + 13 L-arginine + 10 L-threonine + 5 L-cysteine + 2 L-tryptophan + 6 L-methionine + 27 L-leucine + 17 L-valine + 18 L-isoleucine + 16 L-lysine + 4 L-proline + 5 L-histidine + 9 L-phenylalanine + 7 L-tyrosine  (cytoplasm)

6250. KLMA_50144_cycle_accumulation
   KLMA_50144_misf => KLMA_50144_misf2  (endoplasmic reticulum)

6251. KLMA_50144 Mature
   KLMA_50144[Golgi] => KLMA 50144 mature[Golgi]  (Golgi)

6252. KLMA_50144_mature_GLER3_final demand
   KLMA_50144_mature => KLMA_50144_folding  (endoplasmic reticulum)

6253. KLMA 50177 M9 ERAD2B
   KLMA_50177_M9_misf => KLMA_50177_M9_misf_G1  (endoplasmic reticulum)

6254. KLMA 50177 M9 GPImisfoldII
   KLMA_50177_M9_misf_G3 => KLMA_50177_M9_misf_G4  (endoplasmic reticulum)

6255. KLMA 50177 M9 sec Cue1p Ubc6p Ubc7p Hrd1p Hrd3p Der1p complex
   KLMA_50177_M9_misf_G4 => KLMA_50177_M9_misf_G5  (endoplasmic reticulum)

6256. KLMA 50177 M9 ERADM2 sec Cue1p Ubc6p Ubc7p Doa10p complex
   KLMA_50177_M9_misf_G4 => KLMA_50177_M9_misf_G5  (endoplasmic reticulum)

6257. KLMA_50177_degradation_misfolding_c
   KLMA 50177 misfolding => KLMA 50177 subunit  (cytoplasm)

6258. r_KLMA_50177_subunit_degradation
   1895 ATP + 1895 H2O + KLMA 50177 subunit => 1895 H+ + 1895 ADP + 1895 phosphate + 80 L-glycine + 162 L-serine + 85 L-glutamate + 53 L-glutamine + 75 L-aspartate + 56 L-alanine + 102 L-asparagine + 78 L-arginine + 97 L-threonine + 11 L-cysteine + 13 L-tryptophan + 26 L-methionine + 150 L-leucine + 84 L-valine + 96 L-isoleucine + 80 L-lysine + 65 L-proline + 31 L-histidine + 67 L-phenylalanine + 48 L-tyrosine  (cytoplasm)

6259. KLMA 50177 M9 cycle accumulation
   KLMA_50177_M9_misf => KLMA_50177_M9_misf2  (endoplasmic reticulum)

6260. KLMA 50177 M8 GLNG Golgi N linked glycosylation I sec Och1p complex
   14 GDP-alpha-D-mannose[Golgi] + KLMA 50177 M8[Golgi] => 14 GDP[Golgi] + KLMA 50177 M8 GNG G1[Golgi]  (Golgi)

6261. KLMA 50177 M8 GLNG Golgi N linked glycosylation II sec MPOLI complex
   14 GDP-alpha-D-mannose[Golgi] + KLMA 50177 M8 GNG G1[Golgi] => 14 GDP[Golgi] + KLMA 50177 M8 GNG G2[Golgi]  (Golgi)

6262. KLMA 50177 M8 GLNG Golgi N linked glycosylation III sec MPoLII complex
   109.2 GDP-alpha-D-mannose[Golgi] + KLMA 50177 M8 GNG G2[Golgi] => 109.2 GDP[Golgi] + KLMA 50177 M8 GNG G3[Golgi]  (Golgi)

6263. KLMA 50177 M8 GLNG Golgi N linked glycosylation II sec Mnn1p Mnn2p Mnn5p complex
   14 GDP-alpha-D-mannose[Golgi] + KLMA 50177 M8 GNG G3[Golgi] => 14 GDP[Golgi] + KLMA 50177 M8 GNG G4[Golgi]  (Golgi)

6264. KLMA_50177_M8_GNG_G4 Mature
   KLMA 50177 M8 GNG G4[Golgi] => KLMA 50177 M8 GNG G4 mature[Golgi]  (Golgi)

6265. KLMA_50192_ERAD2B
   KLMA_50192_misf => KLMA_50192_misf_G1  (endoplasmic reticulum)

6266. KLMA_50192_ER no real function3
   KLMA_50192_misf_G1 => KLMA_50192_misf_G2  (endoplasmic reticulum)

6267. KLMA_50192_ER no real function4
   KLMA_50192_misf_G2 => KLMA_50192_misf_G3  (endoplasmic reticulum)

6268. KLMA 50192 GPImisfoldII
   KLMA_50192_misf_G3 => KLMA_50192_misf_G4  (endoplasmic reticulum)

6269. KLMA_50192_Survaliancecplx formation of misfoled protein_Yos9p_Hrd3p_Hrd1p_Usa1p_Der1p
   KLMA_50192_misf_G4 => KLMA_50192_misf_G5  (endoplasmic reticulum)

6270. KLMA 50192 ERAD sec Dsk2p Rad23p Uba1p complex
   KLMA 50192 misf G6 => KLMA 50192 misfolding  (cytoplasm)

6271. KLMA_50192_degradation_misfolding_c
   KLMA 50192 misfolding => KLMA 50192 subunit  (cytoplasm)

6272. r_KLMA_50192_subunit_degradation
   273 ATP + 273 H2O + KLMA 50192 subunit => 273 H+ + 273 ADP + 273 phosphate + 17 L-glycine + 15 L-serine + 7 L-glutamate + 6 L-glutamine + 8 L-aspartate + 11 L-alanine + 6 L-asparagine + 9 L-arginine + 6 L-threonine + 4 L-cysteine + 6 L-tryptophan + 4 L-methionine + 23 L-leucine + 17 L-valine + 21 L-isoleucine + 13 L-lysine + 6 L-proline + 5 L-histidine + 18 L-phenylalanine + 9 L-tyrosine  (cytoplasm)

6273. KLMA_50192_cycle_accumulation
   KLMA_50192_misf => KLMA_50192_misf2  (endoplasmic reticulum)

6274. KLMA_50192 Mature
   KLMA_50192[Golgi] => KLMA 50192 mature[Golgi]  (Golgi)

6275. KLMA_50195_ERAD2B
   KLMA_50195_misf => KLMA_50195_misf_G1  (endoplasmic reticulum)

6276. KLMA_50195_ER no real function3
   KLMA_50195_misf_G1 => KLMA_50195_misf_G2  (endoplasmic reticulum)

6277. KLMA_50195_ER no real function4
   KLMA_50195_misf_G2 => KLMA_50195_misf_G3  (endoplasmic reticulum)

6278. KLMA 50195 GPImisfoldII
   KLMA_50195_misf_G3 => KLMA_50195_misf_G4  (endoplasmic reticulum)

6279. KLMA_50195_Survaliancecplx formation of misfoled protein_Yos9p_Hrd3p_Hrd1p_Usa1p_Der1p
   KLMA_50195_misf_G4 => KLMA_50195_misf_G5  (endoplasmic reticulum)

6280. KLMA 50195 ERAD sec Dsk2p Rad23p Uba1p complex
   KLMA 50195 misf G6 => KLMA 50195 misfolding  (cytoplasm)

6281. KLMA_50195_degradation_misfolding_c
   KLMA 50195 misfolding => KLMA 50195 subunit  (cytoplasm)

6282. r_KLMA_50195_subunit_degradation
   309 ATP + 309 H2O + KLMA 50195 subunit => 309 H+ + 309 ADP + 309 phosphate + 13 L-glycine + 18 L-serine + 11 L-glutamate + 9 L-glutamine + 9 L-aspartate + 12 L-alanine + 14 L-asparagine + 14 L-arginine + 19 L-threonine + L-cysteine + 3 L-tryptophan + 6 L-methionine + 16 L-leucine + 14 L-valine + 17 L-isoleucine + 24 L-lysine + 11 L-proline + 7 L-histidine + 14 L-phenylalanine + 7 L-tyrosine  (cytoplasm)

6283. KLMA_50195_cycle_accumulation
   KLMA_50195_misf => KLMA_50195_misf2  (endoplasmic reticulum)

6284. KLMA_50195 Mature
   KLMA_50195[Golgi] => KLMA 50195 mature[Golgi]  (Golgi)

6285. KLMA_50197_ERAD2B
   KLMA_50197_misf => KLMA_50197_misf_G1  (endoplasmic reticulum)

6286. KLMA_50197_ER no real function3
   KLMA_50197_misf_G1 => KLMA_50197_misf_G2  (endoplasmic reticulum)

6287. KLMA_50197_ER no real function4
   KLMA_50197_misf_G2 => KLMA_50197_misf_G3  (endoplasmic reticulum)

6288. KLMA 50197 GPImisfoldII
   KLMA_50197_misf_G3 => KLMA_50197_misf_G4  (endoplasmic reticulum)

6289. KLMA_50197_Survaliancecplx formation of misfoled protein_Yos9p_Hrd3p_Hrd1p_Usa1p_Der1p
   KLMA_50197_misf_G4 => KLMA_50197_misf_G5  (endoplasmic reticulum)

6290. KLMA 50197 ERAD sec Dsk2p Rad23p Uba1p complex
   KLMA 50197 misf G6 => KLMA 50197 misfolding  (cytoplasm)

6291. KLMA_50197_degradation_misfolding_c
   KLMA 50197 misfolding => KLMA 50197 subunit  (cytoplasm)

6292. r_KLMA_50197_subunit_degradation
   2459 ATP + 2459 H2O + KLMA 50197 subunit => 2459 H+ + 2459 ADP + 2459 phosphate + 125 L-glycine + 123 L-serine + 93 L-glutamate + 83 L-glutamine + 94 L-aspartate + 135 L-alanine + 79 L-asparagine + 109 L-arginine + 94 L-threonine + 29 L-cysteine + 35 L-tryptophan + 63 L-methionine + 174 L-leucine + 93 L-valine + 131 L-isoleucine + 84 L-lysine + 87 L-proline + 37 L-histidine + 120 L-phenylalanine + 105 L-tyrosine  (cytoplasm)

6293. KLMA_50197_cycle_accumulation
   KLMA_50197_misf => KLMA_50197_misf2  (endoplasmic reticulum)

6294. KLMA_50197 Mature
   KLMA_50197[Golgi] => KLMA 50197 mature[Golgi]  (Golgi)

6295. KLMA_50231 folding into m
   KLMA 50231 peptide => KLMA 50231 folding  (mitochondrion)

6296. KLMA_50231 Misfolding
   KLMA 50231 folding => KLMA 50231 misfolding  (mitochondrion)

6297. KLMA_50231 Misfolding
   KLMA 50231 misfolding => KLMA 50231 subunit  (mitochondrion)

6298. KLMA_50232_ERAD2B
   KLMA_50232_misf => KLMA_50232_misf_G1  (endoplasmic reticulum)

6299. KLMA_50232_ER no real function3
   KLMA_50232_misf_G1 => KLMA_50232_misf_G2  (endoplasmic reticulum)

6300. KLMA_50232_ER no real function4
   KLMA_50232_misf_G2 => KLMA_50232_misf_G3  (endoplasmic reticulum)

6301. KLMA 50232 GPImisfoldII
   KLMA_50232_misf_G3 => KLMA_50232_misf_G4  (endoplasmic reticulum)

6302. KLMA_50232_Survaliancecplx formation of misfoled protein_Yos9p_Hrd3p_Hrd1p_Usa1p_Der1p
   KLMA_50232_misf_G4 => KLMA_50232_misf_G5  (endoplasmic reticulum)

6303. KLMA 50232 ERAD sec Dsk2p Rad23p Uba1p complex
   KLMA 50232 misf G6 => KLMA 50232 misfolding  (cytoplasm)

6304. KLMA_50232_degradation_misfolding_c
   KLMA 50232 misfolding => KLMA 50232 subunit  (cytoplasm)

6305. r_KLMA_50232_subunit_degradation
   757 ATP + 757 H2O + KLMA 50232 subunit => 757 H+ + 757 ADP + 757 phosphate + 46 L-glycine + 58 L-serine + 23 L-glutamate + 14 L-glutamine + 20 L-aspartate + 43 L-alanine + 20 L-asparagine + 23 L-arginine + 24 L-threonine + 14 L-cysteine + 11 L-tryptophan + 12 L-methionine + 63 L-leucine + 46 L-valine + 50 L-isoleucine + 27 L-lysine + 20 L-proline + 8 L-histidine + 38 L-phenylalanine + 24 L-tyrosine  (cytoplasm)

6306. KLMA_50232_cycle_accumulation
   KLMA_50232_misf => KLMA_50232_misf2  (endoplasmic reticulum)

6307. KLMA_50232 Mature
   KLMA_50232[Golgi] => KLMA 50232 mature[Golgi]  (Golgi)

6308. KLMA_50233_ERAD2B
   KLMA_50233_misf => KLMA_50233_misf_G1  (endoplasmic reticulum)

6309. KLMA_50233_ER no real function3
   KLMA_50233_misf_G1 => KLMA_50233_misf_G2  (endoplasmic reticulum)

6310. KLMA_50233_ER no real function4
   KLMA_50233_misf_G2 => KLMA_50233_misf_G3  (endoplasmic reticulum)

6311. KLMA 50233 GPImisfoldII
   KLMA_50233_misf_G3 => KLMA_50233_misf_G4  (endoplasmic reticulum)

6312. KLMA_50233_Survaliancecplx formation of misfoled protein_Yos9p_Hrd3p_Hrd1p_Usa1p_Der1p
   KLMA_50233_misf_G4 => KLMA_50233_misf_G5  (endoplasmic reticulum)

6313. KLMA 50233 ERAD sec Dsk2p Rad23p Uba1p complex
   KLMA 50233 misf G6 => KLMA 50233 misfolding  (cytoplasm)

6314. KLMA_50233_degradation_misfolding_c
   KLMA 50233 misfolding => KLMA 50233 subunit  (cytoplasm)

6315. r_KLMA_50233_subunit_degradation
   873 ATP + 873 H2O + KLMA 50233 subunit => 873 H+ + 873 ADP + 873 phosphate + 46 L-glycine + 57 L-serine + 42 L-glutamate + 16 L-glutamine + 22 L-aspartate + 49 L-alanine + 23 L-asparagine + 33 L-arginine + 47 L-threonine + 3 L-cysteine + 11 L-tryptophan + 22 L-methionine + 71 L-leucine + 51 L-valine + 53 L-isoleucine + 29 L-lysine + 33 L-proline + 12 L-histidine + 26 L-phenylalanine + 27 L-tyrosine  (cytoplasm)

6316. KLMA_50233_cycle_accumulation
   KLMA_50233_misf => KLMA_50233_misf2  (endoplasmic reticulum)

6317. KLMA_50233 Mature
   KLMA_50233[Golgi] => KLMA 50233 mature[Golgi]  (Golgi)

6318. KLMA 50235 M9 ERAD2B
   KLMA_50235_M9_misf => KLMA_50235_M9_misf_G1  (endoplasmic reticulum)

6319. KLMA 50235 M9 GPImisfoldII
   KLMA_50235_M9_misf_G3 => KLMA_50235_M9_misf_G4  (endoplasmic reticulum)

6320. KLMA_50235_M9_Survaliancecplx formation of misfoled protein_Yos9p_Hrd3p_Hrd1p_Usa1p_Der1p
   KLMA_50235_M9_misf_G4 => KLMA_50235_M9_misf_G5  (endoplasmic reticulum)

6321. KLMA_50235_degradation_misfolding_c
   KLMA 50235 misfolding => KLMA 50235 subunit  (cytoplasm)

6322. r_KLMA_50235_subunit_degradation
   854 ATP + 854 H2O + KLMA 50235 subunit => 854 H+ + 854 ADP + 854 phosphate + 35 L-glycine + 38 L-serine + 42 L-glutamate + 19 L-glutamine + 32 L-aspartate + 44 L-alanine + 35 L-asparagine + 28 L-arginine + 39 L-threonine + 9 L-cysteine + 13 L-tryptophan + 8 L-methionine + 66 L-leucine + 41 L-valine + 47 L-isoleucine + 48 L-lysine + 29 L-proline + 16 L-histidine + 38 L-phenylalanine + 31 L-tyrosine  (cytoplasm)

6323. KLMA 50235 M9 cycle accumulation
   KLMA_50235_M9_misf => KLMA_50235_M9_misf2  (endoplasmic reticulum)

6324. KLMA 50235 M8 GLNG Golgi N linked glycosylation I sec Och1p complex
   4 GDP-alpha-D-mannose[Golgi] + KLMA 50235 M8[Golgi] => 4 GDP[Golgi] + KLMA 50235 M8 GNG G1[Golgi]  (Golgi)

6325. KLMA 50235 M8 GLNG Golgi N linked glycosylation II sec MPOLI complex
   4 GDP-alpha-D-mannose[Golgi] + KLMA 50235 M8 GNG G1[Golgi] => 4 GDP[Golgi] + KLMA 50235 M8 GNG G2[Golgi]  (Golgi)

6326. KLMA 50235 M8 GLNG Golgi N linked glycosylation III sec MPoLII complex
   31.2 GDP-alpha-D-mannose[Golgi] + KLMA 50235 M8 GNG G2[Golgi] => 31.2 GDP[Golgi] + KLMA 50235 M8 GNG G3[Golgi]  (Golgi)

6327. KLMA 50235 M8 GLNG Golgi N linked glycosylation II sec Mnn1p Mnn2p Mnn5p complex
   4 GDP-alpha-D-mannose[Golgi] + KLMA 50235 M8 GNG G3[Golgi] => 4 GDP[Golgi] + KLMA 50235 M8 GNG G4[Golgi]  (Golgi)

6328. KLMA_50235_M8_GNG_G4 Mature
   KLMA 50235 M8 GNG G4[Golgi] => KLMA 50235 M8 GNG G4 mature[Golgi]  (Golgi)

6329. KLMA 50250 OG M1 M9 ERAD2B
   KLMA_50250_OG_M1_M9_misf => KLMA_50250_OG_M1_M9_misf_G1  (endoplasmic reticulum)

6330. KLMA 50250 OG M1 M9 GPImisfoldII
   KLMA_50250_OG_M1_M9_misf_G3 => KLMA_50250_OG_M1_M9_misf_G4  (endoplasmic reticulum)

6331. KLMA 50250 OG M1 M9 sec Cue1p Ubc6p Ubc7p Hrd1p Hrd3p Der1p complex
   KLMA_50250_OG_M1_M9_misf_G4 => KLMA_50250_OG_M1_M9_misf_G5  (endoplasmic reticulum)

6332. KLMA 50250 OG M1 M9 ERADM2 sec Cue1p Ubc6p Ubc7p Doa10p complex
   KLMA_50250_OG_M1_M9_misf_G4 => KLMA_50250_OG_M1_M9_misf_G5  (endoplasmic reticulum)

6333. KLMA_50250_degradation_misfolding_c
   KLMA 50250 misfolding => KLMA 50250 subunit  (cytoplasm)

6334. r_KLMA_50250_subunit_degradation
   1170 ATP + 1170 H2O + KLMA 50250 subunit => 1170 H+ + 1170 ADP + 1170 phosphate + 45 L-glycine + 64 L-serine + 45 L-glutamate + 28 L-glutamine + 43 L-aspartate + 48 L-alanine + 48 L-asparagine + 28 L-arginine + 49 L-threonine + 4 L-cysteine + 14 L-tryptophan + 21 L-methionine + 103 L-leucine + 65 L-valine + 81 L-isoleucine + 45 L-lysine + 33 L-proline + 23 L-histidine + 70 L-phenylalanine + 44 L-tyrosine  (cytoplasm)

6335. KLMA 50250 OG M1 M9 cycle accumulation
   KLMA_50250_OG_M1_M9_misf => KLMA_50250_OG_M1_M9_misf2  (endoplasmic reticulum)

6336. KLMA 50250 OG M1 M8 GLNG Golgi N linked glycosylation I sec Och1p complex
   6 GDP-alpha-D-mannose[Golgi] + KLMA 50250 OG M1 M8[Golgi] => 6 GDP[Golgi] + KLMA 50250 OG M1 M8 GNG G1[Golgi]  (Golgi)

6337. KLMA 50250 OG M1 M8 GLNG Golgi N linked glycosylation II sec MPOLI complex
   6 GDP-alpha-D-mannose[Golgi] + KLMA 50250 OG M1 M8 GNG G1[Golgi] => 6 GDP[Golgi] + KLMA 50250 OG M1 M8 GNG G2[Golgi]  (Golgi)

6338. KLMA 50250 OG M1 M8 GLNG Golgi N linked glycosylation III sec MPoLII complex
   46.8 GDP-alpha-D-mannose[Golgi] + KLMA 50250 OG M1 M8 GNG G2[Golgi] => 46.8 GDP[Golgi] + KLMA 50250 OG M1 M8 GNG G3[Golgi]  (Golgi)

6339. KLMA 50250 OG M1 M8 GLNG Golgi N linked glycosylation II sec Mnn1p Mnn2p Mnn5p complex
   6 GDP-alpha-D-mannose[Golgi] + KLMA 50250 OG M1 M8 GNG G3[Golgi] => 6 GDP[Golgi] + KLMA 50250 OG M1 M8 GNG G4[Golgi]  (Golgi)

6340. KLMA 50250 OG M1 M8 GNG G4 GLOG Golgi O linked manosylation I sec Kre2p ktr1p ktr3p complex
   3 GDP-alpha-D-mannose[Golgi] + KLMA 50250 OG M1 M8 GNG G4[Golgi] => 3 GDP[Golgi] + KLMA 50250 OG M1 M8 GNG G4 GOG G1[Golgi]  (Golgi)